# Phosphatidylethanolamine Biosynthesis PE(18:3(6Z,9Z,12Z)/18:0) (SMP0166868, PW168537)

Organism: Rattus norvegicus
Category: Metabolite Pathway / Metabolic
Propagated by homology from SMP0015321

## Summary
Phosphatidylethanolamines (PE) are a class of phospholipids that incorporate a phosphoric acid headgroup into a diacylglycerol backbone. They are the second most abundant phospholipid in eukaryotic cell membranes, and contrary to phosphatidylcholine, it is concentrated with phosphatidylserine in the cell membrane's inner leaflet. In Homo sapiens, there exist two phosphatidylethanolamine biosynthesis pathways. In the visualization, all enzymes that are dark green in colour are membrane-localized. The first pathway synthesizes phosphatidylethanolamine from ethanolamine via the Kennedy pathway. First, the cytosol-localized enzyme choline/ethanolamine kinase catalyzes the conversion of choline into phosphocholine. Second, choline-phosphate cytidylyltransferase, localized to the endoplasmic reticulum membrane, catalyzes the conversion of phosphocholine to CDP-choline. Last, choline/ethanolaminephosphotransferase catalyzes phosphatidylcholine biosynthesis from CDP-choline. It requires either magnesium or manganese ions as cofactors. Phosphatidylethanolamine is also synthesized from phosphatidylserine at the mitochondrial inner membrane by phosphatidylserine decarboxylase. Phosphatidylserine, itself, is synthesized using a base-exchange reaction with phosphatidylcholine. This reaction is catalyzed by phosphatidylserine synthase which is located in the endoplasmic reticulum membrane.

## Proteins
Choline/ethanolamine kinase; Choline-phosphate cytidylyltransferase B; PhosphatidylSerine SYnthase; Choline/EthanolaminePhosphoTransferase

## Genes in the diagram
Etnk2, Pcyt1b, Ptdss1, Pisd, Selenoi

## Metabolites
Adenosine diphosphate; Adenosine triphosphate; Carbon dioxide; CDP-ethanolamine; Choline; Cytidine monophosphate; Cytidine triphosphate; DG(18:3(6Z,9Z,12Z)/18:0/0:0); Ethanolamine; Hydrogen Ion; L-Serine; O-Phosphoethanolamine; PC(18:3(6Z,9Z,12Z)/18:0); PE(18:3(6Z,9Z,12Z)/18:0); Phosphatidylcholine; PS(18:3(6Z,9Z,12Z)/18:0); Pyrophosphate

## Reactions among these elements
1. Ethanolamine + Adenosine triphosphate => O-Phosphoethanolamine + Adenosine diphosphate + Hydrogen Ion; enzyme: Choline/ethanolamine kinase (Chka)
2. CDP-ethanolamine + DG(18:3(6Z,9Z,12Z)/18:0/0:0) => Cytidine monophosphate + PE(18:3(6Z,9Z,12Z)/18:0); enzyme: Choline/ethanolaminephosphotransferase
3. PC(18:3(6Z,9Z,12Z)/18:0) + L-Serine => Choline + PS(18:3(6Z,9Z,12Z)/18:0); enzyme: Phosphatidylserine synthase
4. PS(18:3(6Z,9Z,12Z)/18:0) => PE(18:3(6Z,9Z,12Z)/18:0) + Carbon dioxide; enzyme: Phosphatidylserine decarboxylase

## References
PMID 15057822, PMID 15632090, PMID 22673903